Path2Models BMID000000142569: Benzoate degradation
Organism: Streptococcus suis A7
2 reactions and 2 genes.
The model assigns no subsystems; reactions are grouped by the KEGG pathway of their KEGG reaction, so a group may be only a fragment of its pathway. Arrows are two-way because the pipeline did not curate directions.

1. acetaldehyde:NAD+ oxidoreductase (CoA-acetylating) (MNXR353_i), EC 1.2.1.10
   H(+) + NADH(2-) + acetyl-CoA(4-) <-> CoA + acetaldehyde + NAD(+)  (intracellular)
   Genes: SSUA7_0262
   KEGG R00228

2. R03966 (MNXR59574_i), EC 5.3.2.-, 5.3.2.6
   (3E)-2-oxohex-3-enedioate <-> (3E)-2-oxohex-3-enedioate  (intracellular)
   Genes: SSUA7_0781
   KEGG R03966

Genes: SSUA7_0781, SSUA7_0262